SRR9274983.asm1 (Gibbons-Lab/2021_microbiome_course_data): Histidine metabolism
Organism: an organism or community that the file does not name
18 reactions and 13 genes.
The model file names no subsystems; reactions are grouped by the subsystem or pathway that their identifiers have in BiGG, VMH, KEGG or MetaCyc, so a group may be only a fragment of its pathway.

1. Allantoate amidinohydrolase  reversible, EC 3.5.3.4
   Allantoate + H2O ⇌ (-)-Ureidoglycolate + Urea  (cytosol)

2. Phosphoribosylpyrophosphate synthetase, EC 2.7.6.1
   ATP + Alpha-D-Ribose 5-phosphate ⇌ AMP + H+ + 5-Phospho-alpha-D-ribose 1-diphosphate  (cytosol)
   Genes: k141_153_26 or k141_172_73

3. ATP phosphoribosyltransferase, EC 2.4.2.17
   ATP + 5-Phospho-alpha-D-ribose 1-diphosphate → Diphosphate + 1-(5-Phosphoribosyl)-ATP  (cytosol)
   Genes: k141_96_50

4. Phosphoribosyl-ATP pyrophosphatase, EC 3.6.1.31
   H2O + 1-(5-Phosphoribosyl)-ATP → H+ + Diphosphate + 1-(5-Phosphoribosyl)-AMP  (cytosol)
   Genes: k141_4_37 or k141_70_10 or k141_96_49

5. Phosphoribosyl-AMP cyclohydrolase, EC 3.5.4.19
   H2O + 1-(5-Phosphoribosyl)-AMP → 1-(5-Phosphoribosyl)-5-[(5-phosphoribosylamino)methylideneamino]imidazole-4-carboxamide  (cytosol)
   Genes: k141_4_37 or k141_70_10

6. 1-(5-phosphoribosyl)-5-[(5-phosphoribosylamino)methylideneamino)imidazole-4-carboxamide isomerase, EC 5.3.1.16
   1-(5-Phosphoribosyl)-5-[(5-phosphoribosylamino)methylideneamino]imidazole-4-carboxamide ⇌ 5-[(5-phospho-1-deoxyribulos-1-ylamino)methylideneamino]-1-(5-phosphoribosyl)imidazole-4-carboxamide  (cytosol)
   Genes: k141_4_32 or k141_70_11

7. Imidazole-glycerol-3-phosphate synthase, EC 2.4.2.-, 4.1.3.-
   L-Glutamine + 5-[(5-phospho-1-deoxyribulos-1-ylamino)methylideneamino]-1-(5-phosphoribosyl)imidazole-4-carboxamide → 5-Amino-1-(5-Phospho-D-ribosyl)imidazole-4-carboxamide + D-erythro-1-(Imidazol-4-yl)glycerol 3-phosphate + L-Glutamate + H+  (cytosol)
   Genes: k141_70_11 or (k141_4_33 and k141_70_11)

8. Imidazoleglycerol-phosphate dehydratase, EC 4.2.1.19
   D-erythro-1-(Imidazol-4-yl)glycerol 3-phosphate → H2O + 3-(Imidazol-4-yl)-2-oxopropyl phosphate  (cytosol)
   Genes: k141_4_35

9. Histidinol-phosphate transaminase, EC 2.6.1.9
   L-Glutamate + 3-(Imidazol-4-yl)-2-oxopropyl phosphate → 2-Oxoglutarate + L-Histidinol phosphate  (cytosol)
   Genes: k141_46_16 or k141_4_33 or k141_4_36

10. Histidinol-phosphatase, EC 3.1.3.15
   H2O + L-Histidinol phosphate → L-Histidinol + Phosphate  (cytosol)
   Genes: k141_4_35

11. Histidinol dehydrogenase, cytosol, EC 1.1.1.23
   H2O + L-Histidinol + 2 Nicotinamide adenine dinucleotide → 3 H+ + L-Histidine + 2 Nicotinamide adenine dinucleotide - reduced  (cytosol)
   Genes: k141_4_37

12. Histidase r, EC 4.3.1.3
   L-Histidine → Ammonium + Urocanate  (cytosol)
   Genes: k141_116_42

13. Urocanase, EC 4.2.1.49
   H2O + Urocanate → 4-Imidazolone-5-propanoate  (cytosol)

14. 4 Imidazolone 5 propanoate propionase
   4-Imidazolone-5-propanoate + H2O → N-Formimino-L-glutamate  (cytosol)

15. N Formimino L glutamate formiminohydrolase
   H2O + N-Formimino-L-glutamate → Formamide + L-Glutamate  (cytosol)

16. Histidinol dehydrogenase, EC 1.1.1.23
   H2O + L-Histidinol + 2 Nicotinamide adenine dinucleotide → 3 H+ + L-Histidine + 2 Nicotinamide adenine dinucleotide - reduced  (cytosol)
   Genes: k141_4_37

17. Histidinol dehydrogenase step (Histidinal forming)
   L-Histidinol + Nicotinamide adenine dinucleotide ⇌ H+ + L-histidinal + Nicotinamide adenine dinucleotide - reduced  (cytosol)
   Genes: k141_4_37

18. Histidinol dehydrogenase (histidine forming)
   H2O + L-histidinal + Nicotinamide adenine dinucleotide → 2 H+ + L-Histidine + Nicotinamide adenine dinucleotide - reduced  (cytosol)
   Genes: k141_4_37